Amino Acid Metabolism in an organism or community that the file does not name
Subsystem of SRR9220210.asm1 (Gibbons-Lab/2021_microbiome_course_data), a genome-scale metabolic model of an organism or community that the file does not name. It holds 51 reactions and 21 genes.
The model file names no subsystems; reactions are grouped by the subsystem or pathway that their identifiers have in BiGG, VMH, KEGG or MetaCyc, so a group may be only a fragment of its pathway.

1. 2 hydroxy 3 methylbutanoate dehydrogenase (2H3MBDH)
   3-Methyl-2-oxobutanoate + H+ + NADH <=> 2 hydroxy 3 methyl butanoate + NAD+  (cytosol)
   Genes: k141_215_2

2. 2 hydroxy 3 methylpentanoate dehydrogenase (2H3MPDH)
   (S)-3-Methyl-2-oxopentanoate + H+ + NADH <=> 2 hydroxy 3 methyl pentanoate + NAD+  (cytosol)
   Genes: k141_215_2

3. 2 methylbutanal dehydrogenase acid forming (2MBALDH)
   2 methylbutyraldehyde + H2O + NAD+ <=> 2 methyl butanoic acid + 2 H+ + NADH  (cytosol)

4. Acetolactate synthase (ACLS_b), EC 2.2.1.6
   (S)-2-Acetolactate + Thiamine diphosphate <=> Hydroxy ethyl Thiamin diphosphate + Pyruvate  (cytosol)
   Genes: k141_9_3

5. O3-Acetyl-L-serine acetate-lyase (adding hydrogen sulfide) (ACSERHS)
   O-Acetyl-L-serine + Reduced thioredoxin + Thiosulfate => Acetate + L-Cysteine + Sulfite + Oxidized thioredoxin + H+  (cytosol)
   Genes: k141_149_49

6. Aspartate transaminase (ASPTA4)
   2-Oxoglutarate + L-Cysteine => L-Glutamate + Mercaptopyruvate  (cytosol)
   Genes: k141_14_29

7. Aminopeptidase (AMPEP5)
   Ala L glu L + H2O <=> L-Alanine + L-Glutamate  (cytosol)
   Genes: k141_128_30

8. Aminopeptidase (AMPEP12)
   Ala-Gln + H2O <=> L-Alanine + L-Glutamine  (cytosol)
   Genes: k141_128_30

9. Aminopeptidase (AMPEP13)
   Ala L asp L + H2O <=> L-Alanine + L-Aspartate  (cytosol)
   Genes: k141_128_30

10. Aminopeptidase (AMPEP14)
   H2O + H+ + Met L ala L C8H16N2O3S <=> L-Alanine + L-Methionine  (cytosol)
   Genes: k141_128_30

11. Aminopeptidase (AMPEP2)
   Ala-L-Thr-L + H2O <=> L-Alanine + L-Threonine  (cytosol)
   Genes: k141_128_30

12. Aminopeptidase (AMPEP4)
   L-alanylglycine + H2O <=> L-Alanine + Glycine  (cytosol)
   Genes: k141_128_30

13. Aminopeptidase (AMPEP6)
   Ala-Leu + H2O <=> L-Alanine + L-Leucine  (cytosol)
   Genes: k141_128_30

14. Aminopeptidase (AMPEP7)
   Ala-His + H2O <=> L-Alanine + L-Histidine  (cytosol)
   Genes: k141_128_30

15. Gly-Leu aminopeptidase (GLYLEUAP)
   Gly-Leu + H2O <=> Glycine + L-Leucine + H+  (cytosol)
   Genes: k141_128_30

16. Aminopeptidase (AMPEP1)
   Gly asn L + H2O <=> L-Asparagine + Glycine  (cytosol)
   Genes: k141_128_30

17. Aminopeptidase (AMPEP10)
   Gly asp L + H2O <=> L-Aspartate + Glycine  (cytosol)
   Genes: k141_128_30

18. Argininosuccinate synthase, reversible (ARGSS2)
   L-Aspartate + ATP + L-Citrulline => AMP + N(omega)-(L-Arginino)succinate + Diphosphate + H+  (cytosol)
   Genes: k141_102_3

19. L-Aspartate 2-oxoglutarate aminotransferase (LASP2OA)
   L-Arogenate + Oxaloacetate <=> L-Aspartate + Prephenate + H+  (cytosol)

20. Aminopeptidase (AMPEP3)
   Gly-Gln + H2O <=> L-Glutamine + Glycine  (cytosol)
   Genes: k141_128_30

21. Carbamoyl-phosphate synthase (glutamine-hydrolysing) (CBPS_1)
   2 ATP + L-Glutamine + H2O + Bicarbonate => 2 ADP + Carbamoyl phosphate + L-Glutamate + 2 H+ + Phosphate  (cytosol)
   Genes: k141_149_8 and k141_149_9

22. Ornithine carbamoyltransferase (OCBT_2)
   Carbamoyl phosphate + Ornithine <=> L-Citrulline + H+ + Phosphate  (cytosol)
   Genes: k141_106_36

23. Aminopeptidase (AMPEP8)
   Gly glu L + H2O <=> L-Glutamate + Glycine  (cytosol)
   Genes: k141_128_30

24. Ornithine transacetylase (ORNTAC), EC 2.3.1.35
   N2-Acetyl-L-ornithine + L-Glutamate <=> N-Acetyl-L-glutamate + Ornithine  (cytosol)

25. Aminopeptidase (AMPEP9)
   Gly-Met + H2O <=> Glycine + L-Methionine  (cytosol)
   Genes: k141_128_30

26. Gly-Cys aminopeptidase (GLYCYSAP)
   Gly-Cys + H2O <=> L-Cysteine + Glycine + H+  (cytosol)
   Genes: k141_128_30

27. Gly-Phe aminopeptidase (GLYPHEAP)
   Gly-Phe + H2O <=> Glycine + L-Phenylalanine + H+  (cytosol)
   Genes: k141_128_30

28. Gly-Try aminopeptidase (GLYTYRAP)
   Gly-Tyr + H2O <=> Glycine + L-Tyrosine + H+  (cytosol)
   Genes: k141_128_30

29. Phospho-threonine phosphatase (PTHRP)
   H2O + L-Threonine O-3-phosphate <=> Phosphate + L-Threonine  (cytosol)
   Genes: k141_86_34

30. Aminopeptidase (AMPEP11)
   Gly pro L C7H12N2O3 + H2O => Glycine + H+ + L-Proline  (cytosol)
   Genes: k141_128_30

31. Aminopeptidase (AMPEP15)
   H2O + Proline-histidine-glutamine tripeptide => L-Glutamate + L-Histidine + L-Proline  (cytosol)
   Genes: k141_128_30

32. Aminopeptidase (AMPEP16)
   H2O + Lysine-glutamine-glycine tripeptide => L-Glutamate + Glycine + L-Lysine  (cytosol)
   Genes: k141_128_30

33. Aminopeptidase (AMPEP17)
   Glycine-glycine-glutamine tripeptide + H2O => L-Glutamine + 2 Glycine  (cytosol)
   Genes: k141_128_30

34. Aminopeptidase (AMPEP18)
   H2O + Serine-glutamine-glycine tripeptide => L-Glutamate + Glycine + L-Serine  (cytosol)
   Genes: k141_128_30

35. Aspartate-semialdehyde dehydrogenase (ASAD_1)
   4-Phospho-L-aspartate + NADPH + H+ <=> L-Aspartate 4-semialdehyde + NADP+ + Phosphate  (cytosol)
   Genes: k141_162_12

36. Cystathionine gamma-lyase (CYSGL)
   O-Acetyl-L-serine + L-Homocysteine => Acetate + L-Cystathionine + H+  (cytosol)
   Genes: k141_162_3 and k141_162_4

37. 3-deoxy-D-arabino-heptulosonate 7-phosphate synthetase (DDPA_1)
   D-Erythrose 4-phosphate + H2O + Phosphoenolpyruvate => 2-Dehydro-3-deoxy-D-arabino-heptonate 7-phosphate + Phosphate  (cytosol)
   Genes: k141_213_60

38. 3-dehydroquinate synthase (DHQS_2)
   2-Dehydro-3-deoxy-D-arabino-heptonate 7-phosphate => 3-Dehydroquinate + Phosphate  (cytosol)
   Genes: k141_213_59

39. 2 oxobutanoyl coa phosphotransacetylation (PTAILE)
   2-Methylbutanoyl-CoA + Phosphate => 2 methylbutanoyl p + CoA  (cytosol)
   Genes: k141_135_7

40. 2 methylbutanoyl p acyl kinase (ACKILE)
   2 methylbutanoyl p + ADP => 2 methyl butanoic acid + ATP  (cytosol)
   Genes: k141_157_19

41. Isovaleryl coa phosphotransacetylation (PTALEU)
   Isovaleryl-CoA + Phosphate => CoA + Isovaleryl phosphate  (cytosol)
   Genes: k141_135_7

42. Isovaleryl p acyl kinase (ACKLEU)
   ADP + Isovaleryl phosphate => 3 methylbutanoic acid + ATP  (cytosol)
   Genes: k141_157_19

43. Isobutyryl phosphotransacetylase (PTAVAL)
   Isobutyryl-CoA + Phosphate => CoA + Isobutyryl phosphate  (cytosol)
   Genes: k141_135_7

44. Isobutyryl p acyl kinase (ACKVAL)
   ADP + Isobutyryl phosphate => 2 methylpropanoic acid + ATP  (cytosol)
   Genes: k141_157_19

45. 2 methylpropanoic acid transport H symport (2MPAt6)
   2 methylpropanoic acid [cytosol] + H+ [cytosol] <=> 2 methylpropanoic acid [extracellular space] + H+ [extracellular space]

46. Shikimate kinase (SHKK_1)
   ATP + Shikimate => ADP + Shikimate 5-phosphate + H+  (cytosol)
   Genes: k141_213_55

47. 3-phosphoshikimate 1-carboxyvinyltransferase (PSCVT_1)
   Phosphoenolpyruvate + Shikimate 5-phosphate <=> 5-O-(1-Carboxyvinyl)-3-phosphoshikimate + Phosphate  (cytosol)
   Genes: k141_213_56

48. Chorismate synthase (CHORS_1)
   5-O-(1-Carboxyvinyl)-3-phosphoshikimate => Chorismate + Phosphate  (cytosol)
   Genes: k141_213_58

49. Threonine synthase (THRS_2)
   H2O + O-Phospho-L-homoserine => Phosphate + L-Threonine  (cytosol)
   Genes: k141_161_18

50. 2-Acetolactate methylmutase (2ACLMM)
   (S)-2-Acetolactate => 2-Oxo-3-hydroxyisovalerate  (cytosol)

51. (R)-2,3-Dihydroxy-3-methylbutanoate:NADP+ oxidoreductase (KARA4)
   (R)-2,3-Dihydroxy-3-methylbutanoate + NADP+ <=> 2-Oxo-3-hydroxyisovalerate + H+ + NADPH  (cytosol)

Genes: k141_215_2, k141_157_19, k141_9_3, k141_149_49, k141_128_30, k141_102_3, k141_162_12, k141_14_29, k141_149_8, k141_149_9, k141_213_58, k141_162_3, k141_162_4, k141_213_60, k141_213_59, k141_106_36, k141_213_56, k141_135_7, k141_86_34, k141_213_55, k141_161_18